One subsystem of Path2Models BMID000000142626, a genome-scale metabolic model of Yersinia enterocolitica subsp. palearctica serotype O:3 (strain DSM 13030 / CIP 106945 / Y11): 93 reactions and 76 genes.
The model assigns no subsystems; reactions are grouped by the KEGG pathway of their KEGG reaction, so a group may be only a fragment of its pathway. Arrows are two-way because the pipeline did not curate directions.

1. ATP:pyruvate 2-O-phosphotransferase, EC 2.7.1.40
   pyruvate + ATP <-> H(+) + ADP + phosphoenolpyruvate  (intracellular)
   Genes: pykF or pyk or ndk or ppsA
   KEGG R00200

2. GTP:pyruvate 2-O-phosphotransferase, EC 2.7.1.40
   H(+) + pyruvate + GTP <-> H(+) + GDP(2-) + phosphoenolpyruvate  (intracellular)
   Genes: pykF or pyk or ndk
   KEGG R00430

3. 2'-Deoxyguanosine 5'-diphosphate:oxidized-thioredoxin 2'-oxidoreductase, EC 1.17.4.1
   thioredoxin + GDP(2-) <-> thioredoxin disulfide + H2O + dGDP  (intracellular)
   Genes: nrdB or nrdA or nrdF or nrdE
   KEGG R02019

4. ATP:dGMP phosphotransferase, EC 2.7.4.12, 2.7.4.8
   dGDP + ADP <-> ATP + dGMP(2-)  (intracellular)
   Genes: gmk
   KEGG R02090

5. 2'-Deoxyguanosine 5'-monophosphate phosphohydrolase, EC 3.1.3.2, 3.1.3.31, 3.1.3.5, 3.1.3.6, 3.6.1.11
   H2O + dGMP(2-) <-> 2'-deoxyguanosine + phosphate  (intracellular)
   Genes: yfbR or ushA or surE
   KEGG R01968

6. Deoxyguanosine:orthophosphate ribosyltransferase, EC 2.4.2.1, 2.4.2.4
   guanine + 2-deoxy-alpha-D-ribose 1-phosphate(2-) <-> 2'-deoxyguanosine + phosphate  (intracellular)
   Genes: deoD
   KEGG R01969

7. dGTP triphosphohydrolase, EC 3.1.5.1
   H2O + dGTP(3-) <-> H(+) + triphosphate(4-) + 2'-deoxyguanosine  (intracellular)
   Genes: dgt
   KEGG R01856

8. ATP:deoxyguanosine 5'-phosphotransferase, EC 2.7.1.113, 2.7.1.74
   H(+) + dGMP(2-) + ADP <-> ATP + 2'-deoxyguanosine  (intracellular)
   Genes: yfbR or ushA or surE
   KEGG R01967

9. 2'-Deoxyguanosine 5'-triphosphate diphosphohydrolase, EC 3.5.4.25, 3.6.1.-, 3.6.1.19, 3.6.1.23, 3.6.1.55, 3.6.1.56
   H2O + dGTP(3-) <-> H(+) + diphosphate(3-) + dGMP(2-)  (intracellular)
   Genes: Y11_RS11025
   KEGG R01855

10. 5-phosphoribosylamine:diphosphate phospho-alpha-D-ribosyltransferase (glutamate-amidating), EC 2.4.2.14
   H2O + L-glutamine zwitterion + 5-phosphoribosyl diphosphate <-> diphosphate(3-) + 5-phosphonato-D-ribosylaminium(1-) + L-glutamate  (intracellular)
   Genes: purF
   KEGG R01072

11. Xanthosine-5'-phosphate:L-glutamine amido-ligase (AMP-forming), EC 6.3.4.1, 6.3.5.2
   H2O + 5'-xanthylate(2-) + ATP + L-glutamine zwitterion <-> 2 H(+) + diphosphate(3-) + GMP(3-) + AMP + L-glutamate  (intracellular)
   Genes: guaA
   KEGG R01231

12. 5'-Phosphoribosylformylglycinamide:L-glutamine amido-ligase (ADP-forming), EC 6.3.5.3
   H2O + ATP + L-glutamine zwitterion + N(2)-formyl-N(1)-(5-phospho-D-ribosyl)glycinamide(2-) <-> H(+) + 2-(Formamido)-N1-(5-prime-phosphoribosyl)acetamidine + ADP + L-glutamate + phosphate  (intracellular)
   Genes: purL
   KEGG R04463

13. 2-(Formamido)-N1-(5-phosphoribosyl)acetamidine cyclo-ligase (ADP-forming), EC 6.3.3.1
   H(+) + ATP + 2-(Formamido)-N1-(5-prime-phosphoribosyl)acetamidine <-> H(+) + 5-amino-1-(5-phosphonato-D-ribosyl)imidazol-3-ium + ADP + phosphate  (intracellular)
   Genes: purM
   KEGG R04208

14. 5-amino-1-(5-phospho-D-ribosyl)imidazole:carbon-dioxide ligase (ADP-forming), EC 6.3.4.18
   2 H(+) + 5-carboxylatoamino-1-(5-O-phosphonato-D-ribosyl)imidazole(3-) + ADP + phosphate <-> ATP + 5-amino-1-(5-phosphonato-D-ribosyl)imidazol-3-ium + bicarbonate  (intracellular)
   Genes: purK
   KEGG R07404

15. inosine-5'-phosphate:NADP+ oxidoreductase (aminating), EC 1.6.6.8, 1.7.1.7
   2 H(+) + GMP(3-) + NADPH <-> IMP(2-) + NH4(+) + NADP(+)  (intracellular)
   Genes: Y11_RS18650
   KEGG R01134

16. IMP:L-aspartate ligase (GDP-forming), EC 6.3.4.4
   H(+) + IMP(2-) + L-aspartate(1-) + GTP <-> 2 H(+) + GDP(2-) + N(6)-(1,2-dicarboxylatoethyl)-AMP(4-) + phosphate  (intracellular)
   Genes: Y11_RS17195
   KEGG R01135

17. N6-(1,2-dicarboxyethyl)AMP AMP-lyase (fumarate-forming), EC 4.3.2.2
   AMP + fumarate(2-) <-> N(6)-(1,2-dicarboxylatoethyl)-AMP(4-)  (intracellular)
   Genes: purB
   KEGG R01083

18. ATP:GMP phosphotransferase, EC 2.7.4.8
   H(+) + GMP(3-) + ATP <-> GDP(2-) + ADP  (intracellular)
   Genes: gmk
   KEGG R00332

19. guanosine-3',5'-bis(diphosphate) 3'-diphosphohydrolase, EC 3.1.7.2
   H(+) + guanosine 3',5'-bis(diphosphate) + H2O <-> diphosphate(3-) + GDP(2-)  (intracellular)
   Genes: spoT
   KEGG R00336

20. polyribonucleotide:phosphate guanylyltransferase, EC 2.7.7.8
   A 3'-phosphopolynucleotide + phosphate <-> GDP(2-) + A 3'-phosphopolynucleotide  (intracellular)
   Genes: pnp
   KEGG R00439

21. polyribonucleotide:phosphate adenylyltransferase, EC 2.7.7.8
   A 3'-phosphopolynucleotide + phosphate <-> A 3'-phosphopolynucleotide + ADP  (intracellular)
   Genes: pnp
   KEGG R00437

22. ATP:polynucleotide adenylyltransferase, EC 2.7.7.19, 2.7.7.48, 2.7.7.6
   ATP + A 3'-phosphopolynucleotide <-> diphosphate(3-) + A 3'-phosphopolynucleotide  (intracellular)
   Genes: rpoZ or Y11_RS15630 or rpoB or rpoC
   KEGG R00435

23. GTP:RNA guanylyltransferase (DNA-directed), EC 2.7.7.48, 2.7.7.6
   A 3'-phosphopolynucleotide + GTP <-> diphosphate(3-) + A 3'-phosphopolynucleotide  (intracellular)
   Genes: rpoZ or Y11_RS15630 or rpoB or rpoC
   KEGG R00441

24. ATP diphosphate-lyase (cyclizing; 3',5'-cyclic-AMP-forming), EC 4.6.1.1
   ATP <-> diphosphate(3-) + 3',5'-cyclic AMP(1-)  (intracellular)
   Genes: Y11_RS08410 or Y11_RS16025
   KEGG R00089

25. Deoxyadenosine 5'-triphosphate:DNA deoxynucleotidyltransferase (DNA-directed), EC 2.7.7.7
   diphosphate(3-) + DNA <-> dATP + DNA  (intracellular)
   Genes: holB or Y11_RS03010 or holA or dnaX or polA or dnaN or Y11_RS17745 or Y11_RS18055 or dnaE or dnaQ
   KEGG R00375

26. 2'-Deoxyadenosine 5'-triphosphate:oxydized-thioredoxin 2'-oxidoreductase, EC 1.17.4.2
   thioredoxin + ATP <-> thioredoxin disulfide + H2O + dATP  (intracellular)
   Genes: nrdD
   KEGG R02014

27. ATP:dADP phosphotransferase, EC 2.7.4.6
   ATP + dADP <-> dATP + ADP  (intracellular)
   Genes: ndk or pykF or pyk
   KEGG R01137

28. dATP:pyruvate 2-O-phosphotransferase, EC 2.7.1.40
   pyruvate + dATP <-> H(+) + dADP + phosphoenolpyruvate  (intracellular)
   Genes: pykF or pyk or ndk
   KEGG R01138

29. 2'-Deoxyadenosine 5'-diphosphate:oxidized-thioredoxin 2'-oxidoreductase, EC 1.17.4.1
   thioredoxin + ADP <-> thioredoxin disulfide + H2O + dADP  (intracellular)
   Genes: nrdB or nrdA or nrdF or nrdE
   KEGG R02017

30. ATP:dAMP phosphotransferase, EC 2.7.4.11, 2.7.4.3
   dADP + ADP <-> ATP + dAMP  (intracellular)
   Genes: adk
   KEGG R01547

31. 2'-Deoxyadenosine 5'-monophosphate phosphohydrolase, EC 3.1.3.5
   H2O + dAMP <-> 2'-deoxyadenosine + phosphate  (intracellular)
   Genes: yfbR or ushA or surE
   KEGG R02088

32. Deoxyadenosine aminohydrolase, EC 3.5.4.17, 3.5.4.4
   H(+) + H2O + 2'-deoxyadenosine <-> NH4(+) + 2'-deoxyinosine  (intracellular)
   Genes: add
   KEGG R02556

33. Deoxyinosine:orthophosphate ribosyltransferase, EC 2.4.2.1, 2.4.2.4
   hypoxanthine + 2-deoxy-alpha-D-ribose 1-phosphate(2-) <-> phosphate + 2'-deoxyinosine  (intracellular)
   Genes: deoD
   KEGG R02748

34. allantoate amidinohydrolase (decarboxylating), EC 3.5.3.9
   2 H(+) + H2O + allantoate <-> CO(2) + NH4(+) + (S)-2-ureidoglycine  (intracellular)
   Genes: hpxK
   KEGG R02423

35. Urea amidohydrolase, EC 3.5.1.5
   2 H(+) + urea + H2O <-> CO(2) + 2 NH4(+)  (intracellular)
   Genes: Y11_RS19910 or Y11_RS19915 or Y11_RS19920
   KEGG R00131

36. Adenosine aminohydrolase, EC 3.5.4.4
   H(+) + H2O + adenosine <-> NH4(+) + inosine  (intracellular)
   Genes: add
   KEGG R01560

37. ATP:inosine 5'-phosphotransferase, EC 2.7.1.73
   H(+) + IMP(2-) + ADP <-> ATP + inosine  (intracellular)
   Genes: Y11_RS09375
   KEGG R01131

38. Inosine 5'-monophosphate phosphohydrolase, EC 3.1.3.1, 3.1.3.31, 3.1.3.5
   inosine + phosphate <-> IMP(2-) + H2O  (intracellular)
   Genes: yfbR or ushA or surE
   KEGG R01126

39. IMP:NAD+ oxidoreductase, EC 1.1.1.205
   H(+) + NADH(2-) + 5'-xanthylate(2-) <-> IMP(2-) + H2O + NAD(+)  (intracellular)
   Genes: guaB
   KEGG R01130

40. IMP:diphosphate phospho-D-ribosyltransferase, EC 2.4.2.8
   hypoxanthine + 5-phosphoribosyl diphosphate <-> diphosphate(3-) + IMP(2-)  (intracellular)
   Genes: hpt
   KEGG R01132

41. Inosine 5'-triphosphate pyrophosphohydrolase, EC 3.6.1.-, 3.6.1.19, 3.6.1.8
   H2O + ITP(3-) <-> H(+) + diphosphate(3-) + IMP(2-)  (intracellular)
   Genes: mazG or Y11_RS11025
   KEGG R00720

42. IMP 1,2-hydrolase (decyclizing), EC 2.1.2.3, 3.5.4.10
   IMP(2-) + H2O <-> 5-formamido-1-(5-phospho-D-ribosyl)imidazole-4-carboxamide(2-)  (intracellular)
   Genes: purH
   KEGG R01127

43. 10-Formyltetrahydrofolate:5'-phosphoribosyl-5-amino-4-imidazolecarboxamide formyltransferase, EC 2.1.2.3
   10-formyltetrahydrofolate(2-) + 5-amino-1-(5-phospho-D-ribosyl)imidazole-4-carboxamide(2-) <-> 5-formamido-1-(5-phospho-D-ribosyl)imidazole-4-carboxamide(2-) + (6S)-5,6,7,8-tetrahydrofolate  (intracellular)
   Genes: purH or purT or Y11_RS04730 or purN
   KEGG R04560

44. 5-formaminoimidazole-4-carboxamide-1-beta-D-ribofuranosyl 5'-monophosphate synthetase, EC 6.3.4.-
   ATP + 5-amino-1-(5-phospho-D-ribosyl)imidazole-4-carboxamide(2-) + formate <-> 5-formamido-1-(5-phospho-D-ribosyl)imidazole-4-carboxamide(2-) + ADP + phosphate  (intracellular)
   Genes: purH
   KEGG R06975

45. 10-Formyltetrahydrofolate:5'-phosphoribosylglycinamide formyltransferase, EC 2.1.2.2
   H(+) + N(2)-formyl-N(1)-(5-phospho-D-ribosyl)glycinamide(2-) + (6S)-5,6,7,8-tetrahydrofolate <-> 10-formyltetrahydrofolate(2-) + N(1)-(5-phospho-D-ribosyl)glycinamide(1-)  (intracellular)
   Genes: purT or purN or Y11_RS04730 or purH
   KEGG R04325

46. 5-Phospho-D-ribosylamine:glycine ligase (ADP-forming), EC 6.3.4.13
   H(+) + N(1)-(5-phospho-D-ribosyl)glycinamide(1-) + ADP + phosphate <-> glycine + ATP + 5-phosphonato-D-ribosylaminium(1-)  (intracellular)
   Genes: purD
   KEGG R04144

47. 5'-Inosinate phosphoribohydrolase, EC 3.2.2.12
   hypoxanthine + D-ribose 5-phosphate <-> IMP(2-) + H2O  (intracellular)
   Genes: hpt
   KEGG R01128

48. AMP:diphosphate phospho-D-ribosyltransferase, EC 2.4.2.7, 2.4.2.8
   adenine + 5-phosphoribosyl diphosphate <-> diphosphate(3-) + AMP  (intracellular)
   Genes: apt
   KEGG R00190

49. Xanthosine-5'-phosphate:ammonia ligase (AMP-forming), EC 6.3.4.1, 6.3.5.2
   2 H(+) + diphosphate(3-) + GMP(3-) + AMP <-> NH4(+) + 5'-xanthylate(2-) + ATP  (intracellular)
   Genes: guaA
   KEGG R01230

50. XMP:pyrophosphate phosphoribosyltransferase, EC 2.4.2.22, 2.4.2.8
   9H-xanthine + 5-phosphoribosyl diphosphate <-> diphosphate(3-) + 5'-xanthylate(2-)  (intracellular)
   Genes: hpt or gpt
   KEGG R02142

51. GMP:diphosphate 5-phospho-alpha-D-ribosyltransferase, EC 2.4.2.22, 2.4.2.7, 2.4.2.8
   guanine + 5-phosphoribosyl diphosphate <-> diphosphate(3-) + GMP(3-)  (intracellular)
   Genes: hpt or gpt or apt
   KEGG R01229

52. Guanosine 5'-monophosphate phosphohydrolase, EC 3.1.3.1, 3.1.3.2, 3.1.3.25, 3.1.3.31, 3.1.3.5, 3.1.3.6, 3.6.1.11
   guanosine + phosphate <-> GMP(3-) + H2O  (intracellular)
   Genes: yfbR or ushA or surE
   KEGG R01227

53. ATP:guanosine 5'-phosphotransferase, EC 2.7.1.73
   H(+) + GMP(3-) + ADP <-> ATP + guanosine  (intracellular)
   Genes: Y11_RS09375
   KEGG R01228

54. guanosine:phosphate alpha-D-ribosyltransferase, EC 2.4.2.1, 2.4.2.15
   guanine + alpha-D-ribose 1-phosphate(2-) <-> guanosine + phosphate  (intracellular)
   Genes: deoD
   KEGG R02147

55. GTP diphosphohydrolase (diphosphate-forming), EC 3.5.4.25, 3.6.1.19, 3.6.1.55, 3.6.1.8, 3.6.1.9
   H2O + GTP <-> H(+) + diphosphate(3-) + GMP(3-)  (intracellular)
   Genes: mazG or Y11_RS11025
   KEGG R00426

56. Deoxyguanosine 5'-triphosphate:DNA deoxynucleotidyltransferase (DNA-directed), EC 2.7.7.7
   diphosphate(3-) + DNA <-> dGTP(3-) + DNA  (intracellular)
   Genes: holB or Y11_RS03010 or holA or dnaX or polA or dnaN or Y11_RS17745 or Y11_RS18055 or dnaE or dnaQ
   KEGG R00376

57. ATP:dGDP phosphotransferase, EC 2.7.4.6
   H(+) + ATP + dGDP <-> dGTP(3-) + ADP  (intracellular)
   Genes: ndk or pykF or pyk
   KEGG R01857

58. 2'-Deoxyguanosine 5'-triphosphate:oxydized-thioredoxin 2'-oxidoreductase, EC 1.17.4.2
   thioredoxin + GTP <-> thioredoxin disulfide + H2O + dGTP(3-)  (intracellular)
   Genes: nrdD
   KEGG R02020

59. dGTP:pyruvate 2-O-phosphotransferase, EC 2.7.1.40
   pyruvate + dGTP(3-) <-> H(+) + dGDP + phosphoenolpyruvate  (intracellular)
   Genes: pykF or pyk or ndk
   KEGG R01858

60. ATP:sulfate adenylyltransferase, EC 2.7.7.4
   H(+) + ATP + sulfate <-> diphosphate(3-) + adenosine 5'-phosphosulfate  (intracellular)
   Genes: cysN or cysD
   KEGG R00529

61. ATP:adenylylsulfate 3'-phosphotransferase, EC 2.7.1.25
   H(+) + 3'-phosphoadenosine-5'-phosphosulfate + ADP <-> adenosine 5'-phosphosulfate + ATP  (intracellular)
   Genes: cysC or cysQ
   KEGG R00509

62. XTP pyrophosphohydrolase, EC 3.6.1.-, 3.6.1.19
   H(+) + diphosphate(3-) + 5'-xanthylate(2-) <-> XTP(3-) + H2O  (intracellular)
   Genes: Y11_RS11025
   KEGG R02720

63. ATP diphosphohydrolase (diphosphate-forming), EC 3.6.1.8, 6.5.1.1, 6.5.1.3
   H2O + ATP <-> H(+) + diphosphate(3-) + AMP  (intracellular)
   Genes: mazG
   KEGG R00087

64. 2'-Deoxyinosine-5'-triphosphate pyrophosphohydrolase, EC 3.6.1.-, 3.6.1.19
   dITP + H2O <-> H(+) + diphosphate(3-) + dIMP  (intracellular)
   Genes: Y11_RS11025
   KEGG R03531

65. GTP diphosphate-lyase (cyclizing; 3',5'-cyclic-GMP-forming), EC 4.6.1.1, 4.6.1.2
   diphosphate(3-) + 3',5'-cyclic GMP(1-) <-> GTP  (intracellular)
   Genes: Y11_RS08410 or Y11_RS16025
   KEGG R00434

66. 1-(5'-Phosphoribosyl)-5-amino-4-imidazolecarboxamide:pyrophosphate phosphoribosyltransferase, EC 2.4.2.7
   5-phosphoribosyl diphosphate + 5-amino-4-imidazolecarboxyamide <-> diphosphate(3-) + 5-amino-1-(5-phospho-D-ribosyl)imidazole-4-carboxamide(2-)  (intracellular)
   Genes: apt
   KEGG R04378

67. 1-(5'-Phosphoribosyl)-5-amino-4-(N-succinocarboxamide)-imidazole AMP-lyase, EC 4.3.2.2
   (2S)-2-[5-amino-1-(5-O-phosphonato-beta-D-ribosyl)imidazole-4-carboxamido]succinate <-> 5-amino-1-(5-phospho-D-ribosyl)imidazole-4-carboxamide(2-) + fumarate(2-)  (intracellular)
   Genes: purB
   KEGG R04559

68. Xanthosine 5'-phosphate phosphohydrolase, EC 3.1.3.5
   H2O + 5'-xanthylate(2-) <-> xanthosine + phosphate  (intracellular)
   Genes: yfbR or ushA or surE
   KEGG R02719

69. Xanthosine:orthophosphate ribosyltransferase, EC 2.4.2.-, 2.4.2.1
   9H-xanthine + alpha-D-ribose 1-phosphate(2-) <-> xanthosine + phosphate  (intracellular)
   Genes: deoD
   KEGG R02297

70. inosine:phosphate alpha-D-ribosyltransferase, EC 2.4.2.1, 2.4.2.15, 2.4.2.44
   hypoxanthine + alpha-D-ribose 1-phosphate(2-) <-> inosine + phosphate  (intracellular)
   Genes: deoD
   KEGG R01863

71. Deoxyadenosine:orthophosphate ribosyltransferase, EC 2.4.2.1, 2.4.2.4
   adenine + 2-deoxy-alpha-D-ribose 1-phosphate(2-) <-> 2'-deoxyadenosine + phosphate  (intracellular)
   Genes: deoD
   KEGG R02557

72. ATP:deoxyadenosine 5'-phosphotransferase, EC 2.7.1.74, 2.7.1.76
   H(+) + dAMP + ADP <-> ATP + 2'-deoxyadenosine  (intracellular)
   Genes: yfbR or ushA or surE
   KEGG R02089

73. ATP:GDP phosphotransferase, EC 2.7.4.6, 2.7.4.8
   H(+) + GTP + ADP <-> ATP + GDP(2-)  (intracellular)
   Genes: ndk or pykF or pyk
   KEGG R00330

74. ATP:D-ribose-5-phosphate diphosphotransferase, EC 2.7.6.1
   H(+) + AMP + 5-phosphoribosyl diphosphate <-> ATP + D-ribose 5-phosphate  (intracellular)
   Genes: prs
   KEGG R01049

75. D-Ribose 1,5-phosphomutase, EC 5.4.2.2, 5.4.2.7
   alpha-D-ribose 1-phosphate(2-) <-> D-ribose 5-phosphate  (intracellular)
   Genes: deoB or pgm
   KEGG R01057

76. AMP phosphoribohydrolase, EC 3.2.2.4
   adenine + D-ribose 5-phosphate <-> AMP + H2O  (intracellular)
   Genes: Y11_RS04355
   KEGG R00182

77. ADP-ribose ribophosphohydrolase, EC 3.6.1.-, 3.6.1.13, 3.6.1.21, 3.6.1.53
   H2O + ADP-D-ribose <-> 2 H(+) + AMP + D-ribose 5-phosphate  (intracellular)
   Genes: nudF or nudE
   KEGG R01054

78. 1-(5-Phosphoribosyl)-5-amino-4-carboxyimidazole:L-aspartate ligase (ADP-forming), EC 6.3.2.6
   H(+) + (2S)-2-[5-amino-1-(5-O-phosphonato-beta-D-ribosyl)imidazole-4-carboxamido]succinate + ADP + phosphate <-> ATP + L-aspartate(1-) + 5-amino-1-(5-phosphonato-D-ribosyl)imidazole-4-carboxylate  (intracellular)
   Genes: purC
   KEGG R04591

79. 5-carboxyamino-1-(5-phospho-D-ribosyl)imidazole carboxymutase, EC 5.4.99.18
   5-amino-1-(5-phosphonato-D-ribosyl)imidazole-4-carboxylate <-> 5-carboxylatoamino-1-(5-O-phosphonato-D-ribosyl)imidazole(3-)  (intracellular)
   Genes: purE
   KEGG R07405

80. ATP:ADP phosphatransferase, EC 2.4.2.12, 2.7.4.6, 3.6.4.10
   ATP + ADP <-> ATP + ADP  (intracellular)
   Genes: ndk or pykF or pyk
   KEGG R00124

81. ATP:AMP phosphotransferase, EC 2.7.4.3
   AMP + ATP <-> 2 ADP  (intracellular)
   Genes: adk
   KEGG R00127

82. ATP:IDP phosphotransferase, EC 2.7.4.6
   H(+) + ATP + IDP <-> ITP(3-) + ADP  (intracellular)
   Genes: ndk
   KEGG R00722

83. guanosine 3'-diphosphate 5'-triphosphate 5'-phosphohydrolase, EC 3.6.1.11, 3.6.1.40
   2 H(+) + guanosine 3',5'-bis(diphosphate) + phosphate <-> H(+) + guanosine 3'-diphosphate 5'-triphosphate + H2O  (intracellular)
   Genes: ppx or ppx
   KEGG R03409

84. ATP:GTP 3'-diphosphotransferase, EC 2.7.6.5
   H(+) + AMP + guanosine 3'-diphosphate 5'-triphosphate <-> ATP + GTP  (intracellular)
   Genes: relA
   KEGG R00429

85. P1,P4-bis(5'-adenosyl)-tetraphosphate nucleotidebisphosphohydrolase, EC 3.6.1.41
   2 H(+) + 2 ADP <-> P(1),P(4)-bis(5'-adenosyl) tetraphosphate(4-) + H2O  (intracellular)
   Genes: apaH
   KEGG R00125

86. 2',3'-Cyclic GMP 3'-nucleotidohydrolase, EC 3.1.4.16
   H2O + 2',3'-cyclic GMP <-> H(+) + 3'-GMP  (intracellular)
   Genes: Y11_RS08710 or Y11_RS17280
   KEGG R05135

87. 2',3'-Cyclic AMP 3'-nucleotidohydrolase, EC 3.1.4.16
   H2O + 2',3'-cyclic AMP <-> H(+) + 3'-AMP  (intracellular)
   Genes: Y11_RS08710 or Y11_RS17280
   KEGG R03537

88. ATP phosphohydrolase, EC 3.6.3.6
   H2O + ATP <-> H(+) + ADP + phosphate  (intracellular)
   Genes: mazG
   KEGG R00086

89. ATP:dIDP phosphotransferase, EC 2.7.4.6
   dIDP + ATP <-> dITP + ADP  (intracellular)
   Genes: ndk
   KEGG R03530

90. ATP:adenosine 5'-phosphotransferase, EC 2.7.1.20, 2.7.1.74
   H(+) + AMP + ADP <-> adenosine + ATP  (intracellular)
   Genes: yfbR or ushA or surE
   KEGG R00185

91. Adenosine 5'-monophosphate phosphohydrolase, EC 3.1.3.1, 3.1.3.2, 3.1.3.31, 3.1.3.5, 3.1.3.6, 3.6.1.11, 3.6.1.5, 3.6.1.9
   adenosine + phosphate <-> AMP + H2O  (intracellular)
   Genes: yfbR or ushA or surE
   KEGG R00183

92. Adenosine:phosphate alpha-D-ribosyltransferase, EC 2.4.2.1, 2.4.2.28
   adenosine + phosphate <-> adenine + alpha-D-ribose 1-phosphate(2-)  (intracellular)
   Genes: deoD
   KEGG R01561

93. Adenosine ribohydrolase, EC 3.2.2.1, 3.2.2.7, 3.2.2.8
   H2O + adenosine <-> adenine + beta-D-ribose  (intracellular)
   Genes: deoD
   KEGG R01245

Genes: pykF, pyk, ndk, ppsA, prs, deoB, pgm, nrdB, nrdA, nrdF, nrdE, hpxK, purF, purD, purT, purN, Y11_RS04730, purH, purM, purB, purC, pnp, Y11_RS08410, Y11_RS16025, rpoZ, Y11_RS15630, rpoB, rpoC, nrdD, holB, Y11_RS03010, holA, dnaX, polA, dnaN, Y11_RS17745, Y11_RS18055, dnaE, dnaQ, adk, Y11_RS17195, yfbR, ushA, surE, apt, add, deoD, Y11_RS04355, Y11_RS09375, Y11_RS18650, guaB, guaA, hpt, gpt, gmk, Y11_RS19910, Y11_RS19915, Y11_RS19920, spoT, ppx, relA, apaH, cysN, cysD, cysC, cysQ, purL, mazG, Y11_RS11025, Y11_RS08710, Y11_RS17280, dgt, nudF, nudE, purK, purE

Subsystem: Purine metabolism